One subsystem of KBase model GCF_000012405.1, a genome-scale metabolic model of Thermobifida fusca YX: 9 reactions and 6 genes.
The model file names no subsystems; reactions are grouped by the subsystem or pathway that their identifiers have in BiGG, VMH, KEGG or MetaCyc, so a group may be only a fragment of its pathway.

reaction | equation | compartment | EC | gene rule | PMID
D-ribulose 5-phosphate formate-lyase (L-3,4-dihydroxybutan-2-one 4-phosphate-forming) | D-Ribulose5-phosphate → Formate + H+ + 3-4-dihydroxy-2-butanone4-phosphate | cytosol | 4.1.99.12 | TFU_RS05395 | -
5-amino-6-(D-ribitylamino)uracil butanedionetransferase | 4--1-D-Ribitylamino-5-aminouracil + 3-4-dihydroxy-2-butanone4-phosphate ⇌ 2 H2O + Phosphate + H+ + 6-7-Dimethyl-8--1-D-ribityllumazine | cytosol | 2.5.1.78 | ribH | -
6,7-Dimethyl-8-(1-D-ribityl)lumazine:6,7-dimethyl-8-(1-D-ribityl)lumazine 2,3-butanediyltransferase | H+ + 2 6-7-Dimethyl-8--1-D-ribityllumazine → Riboflavin + 4--1-D-Ribitylamino-5-aminouracil | cytosol | 2.5.1.9 | TFU_RS05385 | -
ATP:riboflavin 5'-phosphotransferase | ATP + Riboflavin ⇌ ADP + FMN + H+ | cytosol | 2.7.1.26 | ribF | -
ATP:FMN adenylyltransferase | ATP + FMN → PPi + FAD | cytosol | 2.7.7.2 | ribF | -
GTP 7,8-8,9-dihydrolase (diphosphate-forming) | 3 H2O + GTP → PPi + Formate + 3 H+ + 2,5-Diamino-6-(5'-phosphoribosylamino)-4-pyrimidineone | cytosol | 3.5.4.25 | TFU_RS05395 | -
2,5-Diamino-6-hydroxy-4-(5-phosphoribosylamino)-pyrimidine 2-aminohydrolase | H2O + H+ + 2,5-Diamino-6-(5'-phosphoribosylamino)-4-pyrimidineone → NH3 + 5-Amino-6--5-phosphoribosylaminouracil | cytosol | 3.5.4.26 | TFU_RS04365 or TFU_RS04370 | -
5-amino-6-(5-phosphoribitylamino)uracil:NADP+ 1'-oxidoreductase | NADP + 5-Amino-6--5-phosphoribitylaminouracil ⇌ NADPH + H+ + 5-Amino-6--5-phosphoribosylaminouracil | cytosol | 1.1.1.193 | TFU_RS04365 | -
pyrimidine phosphatase | H2O + 5-Amino-6--5-phosphoribitylaminouracil → Phosphate + 4--1-D-Ribitylamino-5-aminouracil | cytosol | 3.1.3.-, 3.1.3.104 | - | -

Genes: TFU_RS05395, ribF, ribH, TFU_RS05385, TFU_RS04365, TFU_RS04370

Subsystem: Riboflavin metabolism